panAcinetobacter_johnsonii (opencobra/cobratoolbox): Folate metabolism
Organism: an organism or community that the file does not name
31 reactions and 23 genes.

1. 4-amino-4-deoxychorismate synthase, EC 2.6.1.85
   chorismate + L-glutamine → 4-amino-4-deoxychorismate + L-glutamate  (cytosol)
   Genes: 575586.4.peg.1162 or 575586.4.peg.899

2. 4-aminobenzoate synthase, EC 4.1.3.38
   4-amino-4-deoxychorismate → 4-Aminobenzoate + H+ + Pyruvate  (cytosol)
   Genes: 575586.4.peg.1162 or 575586.4.peg.899

3. dihydropteroate synthase
   2-Amino-4-hydroxy-6-hydroxymethyl-7,8-dihydropteridine + 4-Aminobenzoate → Dihydropteroate + H2O  (cytosol)
   Genes: g.2448.peg.54

4. dihydrofolate synthase, EC 6.3.2.12, 6.3.2.17
   ATP + Dihydropteroate + L-glutamate → ADP + 7,8-Dihydrofolate + H+ + phosphate  (cytosol)
   Genes: 575586.4.peg.3200

5. dihydrofolate reductase
   7,8-Dihydrofolate + NADP+ ⇌ Folate + NADPH  (cytosol)
   Genes: g.2448.peg.1079

6. Dihydrofolate Reductase, EC 1.5.1.3
   7,8-Dihydrofolate + H+ + NADPH ⇌ NADP+ + 5,6,7,8-Tetrahydrofolate  (cytosol)
   Genes: 575586.4.peg.1944

7. Folylpolyglutamate Synthetase
   ATP + 4 L-glutamate + 5,6,7,8-Tetrahydrofolate → pentaglutamyl folate (THF) + ADP + 3 H2O + H+ + phosphate  (cytosol)
   Genes: 575586.4.peg.3200

8. TetrahydrofolateL-glutamate gamma-ligase (ADP-forming), EC 6.3.2.17
   ATP + L-glutamate + 5,6,7,8-Tetrahydrofolate → ADP + H+ + phosphate + Tetrahydrofolyl-[Glu](2)  (cytosol)
   Genes: g.2448.peg.2721 and g.2448.peg.2721

9. Formate-Tetrahydrofolate Ligase
   ATP + Formate + 5,6,7,8-Tetrahydrofolate → 10-Formyltetrahydrofolate + ADP + phosphate  (cytosol)

10. Folylpolyglutamate Synthetase (10Fthf)
   10-Formyltetrahydrofolate + ATP + 4 L-glutamate → 10-formyltetrahydrofolate-[Glu](5) + ADP + 3 H2O + H+ + phosphate  (cytosol)
   Genes: g.2448.peg.2721 and g.2448.peg.2721

11. formyltetrahydrofolate deformylase, EC 3.5.1.10
   10-Formyltetrahydrofolate + H2O → Formate + H+ + 5,6,7,8-Tetrahydrofolate  (cytosol)
   Genes: g.2448.peg.1478

12. Glutamate formiminotransferase (EC 2.1.2.5) @ Glutamate formyltransferase
   5-Formiminotetrahydrofolate + L-glutamate ⇌ N-Formimidoyl-L-glutamate + H+ + 5,6,7,8-Tetrahydrofolate  (cytosol)
   Genes: g.2448.peg.1240

13. Glycine Cleavage System, EC 1.4.4.2, 1.8.1.4, 2.1.2.10
   Glycine + NAD+ + 5,6,7,8-Tetrahydrofolate → CO2 + 5,10-Methylenetetrahydrofolate + NADH + Ammonium  (cytosol)
   Genes: g.2448.peg.2278

14. methylenetetrahydrofolate reductase NADPH2
   5-Methyltetrahydrofolate + NADP+ ⇌ 2 H+ + 5,10-Methylenetetrahydrofolate + NADPH  (cytosol)
   Genes: g.2448.peg.2594 or g.2448.peg.1740

15. Methylenetetrahydrofolate Dehydrogenase (NADP), EC 1.5.1.5
   5,10-Methylenetetrahydrofolate + NADP+ ⇌ 5,10-Methenyltetrahydrofolate + NADPH  (cytosol)
   Genes: g.2448.peg.2476 and g.2448.peg.2476

16. aminomethyltransferase
   5-formyltetrahydrofolate(2-) + H+ ⇌ H2O + 5,10-Methenyltetrahydrofolate  (cytosol)
   Genes: g.2448.peg.2278

17. Methenyltetrahydrofolate Cyclohydrolase, EC 1.5.1.15, 3.5.4.9
   H2O + 5,10-Methenyltetrahydrofolate ⇌ 10-Formyltetrahydrofolate + H+  (cytosol)
   Genes: g.2448.peg.2476 and g.2448.peg.2476

18. Methylenetetrahydrofolate Dehydrogenase (NAD), EC 1.5.1.15
   5,10-Methylenetetrahydrofolate + NAD+ ⇌ 5,10-Methenyltetrahydrofolate + NADH  (cytosol)

19. 5-Methyltetrahydrofolate:NAD+ Oxidoreductase / Ec:1.5.1.20
   5-Methyltetrahydrofolate + NAD+ ⇌ 2 H+ + 5,10-Methylenetetrahydrofolate + NADH  (cytosol)
   Genes: g.2448.peg.2594 or g.2448.peg.1740

20. dihydropteroate synthase, EC 2.5.1.15
   4-Aminobenzoate + 6-hydroxymethyl-dihydropterin pyrophosphate → Dihydropteroate + Diphosphate  (cytosol)
   Genes: 575586.4.peg.1110

21. dihydropteroate synthase, EC 2.5.1.15
   2-Amino-4-hydroxy-6-hydroxymethyl-7,8-dihydropteridine diphosphate + 4-Aminobenzoate → Dihydropteroate + Diphosphate  (cytosol)
   Genes: g.2448.peg.54

22. alkaline phosphatase (Dihydroneopterin), EC 3.1.3.1
   7,8-dihydroneopterin 3-triphosphate(4-) + 3 H2O → Dihydroneopterin + 2 H+ + 3 phosphate  (cytosol)
   Genes: g.2448.peg.314 or g.2448.peg.2322 or g.2448.peg.2568

23. dihydroneopterin aldolase
   Dihydroneopterin → 2-Amino-4-hydroxy-6-hydroxymethyl-7,8-dihydropteridine + glycolaldehyde  (cytosol)
   Genes: g.2448.peg.880

24. 2-amino-4-hydroxy-6-hydroxymethyldihydropteridine diphosphokinase
   2-Amino-4-hydroxy-6-hydroxymethyl-7,8-dihydropteridine + ATP → 2-Amino-4-hydroxy-6-hydroxymethyl-7,8-dihydropteridine diphosphate + AMP + H+  (cytosol)
   Genes: g.2448.peg.482

25. dihydroneopterin aldolase
   Dihydroneopterin → 6-hydroxymethyl dihydropterin + glycolaldehyde  (cytosol)
   Genes: 575586.4.peg.1450

26. 6-hydroxymethyl-dihydropterin pyrophosphokinase, EC 2.7.6.3
   6-hydroxymethyl dihydropterin + ATP → 6-hydroxymethyl-dihydropterin pyrophosphate + AMP + H+  (cytosol)
   Genes: 575586.4.peg.1853

27. 5-Formethyltetrahydrofolate Cyclo-Ligase, EC 6.3.3.2
   5-formyltetrahydrofolate(2-) + ATP → ADP + 5,10-Methenyltetrahydrofolate + phosphate  (cytosol)
   Genes: g.2448.peg.2139

28. GTP 7, 8-8, 9-Dihydrolase, EC 3.5.4.16
   GTP + H2O → Formamidopyrimidine nucleoside triphosphate  (cytosol)
   Genes: g.2448.peg.53

29. Formamidopyrimidine Nucleoside Triphosphate 7, 8-8, 9-Dihydrolase, EC 3.5.4.16
   Formamidopyrimidine nucleoside triphosphate + H2O → 2,5-Diaminopyrimidine nucleoside triphosphate + Formate + H+  (cytosol)
   Genes: g.2448.peg.53

30. GTP 7, 8-8, 9-Dihydrolase, EC 3.5.4.16
   2,5-Diaminopyrimidine nucleoside triphosphate → 2,5-Diamino-6-(5-triphosphoryl-3,4-trihydroxy-2-oxopentyl)- amino-4-oxopyrimidine  (cytosol)
   Genes: g.2448.peg.53

31. 2-Amino-4-Hydroxy-6- (Erythro-1, 2, 3-Trihydroxypropyl) Dihydropteridine Triphosphate 7, 8-8, 9-Dihydrolase, EC 3.5.4.16
   7,8-dihydroneopterin 3-triphosphate(4-) + H2O → 2,5-Diamino-6-(5-triphosphoryl-3,4-trihydroxy-2-oxopentyl)- amino-4-oxopyrimidine  (cytosol)
   Genes: g.2448.peg.53

Genes: 575586.4.peg.1162, 575586.4.peg.899, g.2448.peg.314, g.2448.peg.2322, g.2448.peg.2568, g.2448.peg.1079, 575586.4.peg.1944, 575586.4.peg.3200, g.2448.peg.880, 575586.4.peg.1450, g.2448.peg.54, 575586.4.peg.1110, g.2448.peg.2278, g.2448.peg.2721, g.2448.peg.2139, g.2448.peg.1478, g.2448.peg.1240, g.2448.peg.482, 575586.4.peg.1853, g.2448.peg.2594, g.2448.peg.1740, g.2448.peg.2476, g.2448.peg.53